EMBL GEMs Staphylococcus haemolyticus JCSC1435: Nucleotide Salvage Pathway
Organism: Staphylococcus haemolyticus JCSC1435
87 reactions and 37 genes.
The model file names no subsystems; reactions are grouped by the subsystem or pathway that their identifiers have in BiGG, VMH, KEGG or MetaCyc, so a group may be only a fragment of its pathway.

- 2',3'-Cyclic UMP + H2O => 3'-UMP + H+ in the periplasm. 2',3'-cyclic-nucleotide phosphodiesterase (UMP) (periplasm) (EC 3.1.4.16), encoded by WP_011274646.1.
- 3'-UMP + H2O => Phosphate + Uridine in the periplasm. 3'-nucleotidase (UMP) (periplasm) (EC 3.1.3.6), encoded by WP_011274646.1.
- 2',3'-Cyclic CMP + H2O => 3'-cmp + H+ in the periplasm. 2',3'-cyclic-nucleotide phosphodiesterase (CMP) (periplasm) (EC 3.1.4.16), encoded by WP_011274646.1.
- 3'-cmp + H2O => Cytidine + Phosphate in the periplasm. 3'-nucleotidase (CMP) (periplasm) (EC 3.1.3.6), encoded by WP_011274646.1.
- 2',3'-Cyclic AMP + H2O => 3'-AMP + H+ in the periplasm. 2',3'-cyclic-nucleotide phosphodiesterase (AMP) (periplasm) (EC 3.1.4.16), encoded by WP_011274646.1.
- 3'-AMP + H2O => Adenosine + Phosphate in the periplasm. 3'-nucleotidase (AMP) (periplasm) (EC 3.1.3.6), encoded by WP_011274646.1.
- 2',3'-Cyclic GMP + H2O => 3'-GMP + H+ in the periplasm. 2',3'-cyclic-nucleotide phosphodiesterase (GMP) (periplasm) (EC 3.1.4.16), encoded by WP_011274646.1.
- 3'-GMP + H2O => Guanosine + Phosphate in the periplasm. 3'-nucleotidase (GMP) (periplasm) (EC 3.1.3.6), encoded by WP_011274646.1.
- AMP + ATP <=> 2 ADP in the cytosol. Adenylate kinase (EC 2.7.4.3), encoded by EQ029_RS03575.
- ATP + H+ + H2O => ITP + Ammonium in the cytosol. ATP amine hydrolysis (spontaneous) (EC 3.5.4.18), spontaneous (no gene).
- H2O + ITP => H+ + IDP + Phosphate in the cytosol. Nucleoside-triphosphatase (ITP) (EC 3.6.1.5), encoded by rsgA.
- H2O + ITP => H+ + IMP + Diphosphate in the cytosol. Nucleoside triphosphate pyrophosphorylase (itp) (EC 3.6.1.8), encoded by EQ029_RS08470 or EQ029_RS11280.
- H2O + IMP => Inosine + Phosphate in the cytosol. 5'-nucleotidase (IMP) (EC 3.1.3.5), encoded by WP_011276706.1.
- H2O + Inosine => Hypoxanthine + D-Ribose in the cytosol. Inosine hydrolase (EC 3.2.2.8), encoded by rihC.
- Hypoxanthine + 5-Phospho-alpha-D-ribose 1-diphosphate => IMP + Diphosphate in the cytosol. Hypoxanthine phosphoribosyltransferase (Hypoxanthine) (EC 2.4.2.8), encoded by hpt.
- Deoxyinosine + Phosphate <=> 2-Deoxy-D-ribose 1-phosphate + Hypoxanthine in the cytosol. Purine-nucleoside phosphorylase (Deoxyinosine) (EC 2.4.2.4), no gene assigned.
- Deoxyuridine + Phosphate <=> 2-Deoxy-D-ribose 1-phosphate + Uracil in the cytosol. Deoxyuridine phosphorylase (EC 2.4.2.4), encoded by WP_011275207.1 or WP_011275209.1.
- Deoxyadenosine + Phosphate <=> 2-Deoxy-D-ribose 1-phosphate + Adenine in the cytosol. Purine-nucleoside phosphorylase (Deoxyadenosine) (EC 2.4.2.1), encoded by WP_011275207.1.
- Phosphate + Thymidine <=> 2-Deoxy-D-ribose 1-phosphate + Thymine in the cytosol. Thymidine phosphorylase (EC 2.4.2.4), encoded by WP_011275209.1.
- Adenine + 5-Phospho-alpha-D-ribose 1-diphosphate => AMP + Diphosphate in the cytosol. Adenine phosphoribosyltransferase (EC 2.4.2.8), encoded by EQ029_RS05990.
- Adenosine + Phosphate <=> Adenine + Alpha-D-Ribose 1-phosphate in the cytosol. Purine-nucleoside phosphorylase (Adenosine) (EC 2.4.2.1), encoded by WP_011275207.1.
- Phosphate + Uridine <=> Alpha-D-Ribose 1-phosphate + Uracil in the cytosol. Pyrimidine-nucleoside phosphorylase (uracil) (EC 2.4.2.3), encoded by WP_011275209.1.
- 5-Phospho-alpha-D-ribose 1-diphosphate + Uracil => Diphosphate + UMP in the cytosol. Uracil phosphoribosyltransferase (EC 2.4.2.9), encoded by upp or pyrR.
- H2O + UMP => Phosphate + Uridine in the cytosol. 5'-nucleotidase (UMP) (EC 3.1.3.5), encoded by EQ029_RS08165 or WP_011276706.1.
- ATP + Uridine => ADP + H+ + UMP in the cytosol. Uridine kinase  ATPUridine (EC 2.7.1.48), encoded by udk.
- ATP + UMP <=> ADP + UDP in the cytosol. UMP kinase (EC 2.7.4.4), encoded by cmk.
- GTP + Uridine => GDP + H+ + UMP in the cytosol. Uridine kinase (GTP:Uridine) (EC 2.7.1.48), encoded by udk.
- ATP + CMP <=> ADP + CDP in the cytosol. Cytidylate kinase (CMP) (EC 2.7.4.25), encoded by cmk.
- ATP + CDP <=> ADP + CTP in the cytosol. Nucleoside-diphosphate kinase (ATP:CDP) (EC 2.7.4.6), encoded by WP_011275740.1.
- CTP + H2O => CDP + H+ + Phosphate in the cytosol. Nucleoside-triphosphatase (CTP) (EC 3.6.1.5), encoded by rsgA.
- CDP + Reduced thioredoxin => DCDP + H2O + Oxidized thioredoxin in the cytosol. Ribonucleoside-diphosphate reductase (CDP) (EC 1.17.4.1), encoded by trxA or (nrdF and nrdE).
- ATP + DCMP <=> ADP + DCDP in the cytosol. Cytidylate kinase (dCMP) (EC 2.7.4.25), encoded by cmk.
- ATP + DCDP <=> ADP + DCTP in the cytosol. Nucleoside-diphosphate kinase (ATP:dCDP) (EC 2.7.4.6), encoded by WP_011275740.1.
- DCTP + H2O => DCMP + H+ + Diphosphate in the cytosol. Nucleoside triphosphate pyrophosphorylase (dctp) (EC 3.6.1.65), encoded by EQ029_RS10950 or EQ029_RS11280 or EQ029_RS11500.
- DCMP + H2O => Deoxycytidine + Phosphate in the cytosol. 5'-nucleotidase (dCMP) (EC 3.1.3.89), encoded by WP_011276397.1 or WP_011276706.1.
- CTP + H2O => CMP + H+ + Diphosphate in the cytosol. Nucleoside triphosphate pyrophosphorylase (ctp) (EC 3.6.1.8), encoded by EQ029_RS10950 or EQ029_RS11280 or EQ029_RS11500.
- CTP + Reduced thioredoxin => DCTP + H2O + Oxidized thioredoxin in the cytosol. Ribonucleoside triphosphate reductase  CTP (EC 1.17.4.2), encoded by EQ029_RS09625.
- GTP + H+ + H2O => Ammonium + XTP in the cytosol. GTP amine hydrolysis (spontaneous), spontaneous (no gene).
- H2O + XTP => H+ + Diphosphate + Xanthosine 5'-phosphate in the cytosol. Nucleoside triphosphate pyrophosphorylase (xtp) (EC 3.6.1.66), encoded by EQ029_RS08470.
- H2O + Xanthosine 5'-phosphate => Phosphate + Xanthosine in the cytosol. 5'-nucleotidase (XMP) (EC 3.1.3.5), encoded by WP_011276706.1.
- H2O + Xanthosine => D-Ribose + Xanthine in the cytosol. Xanthosine hydrolase (EC 3.2.2.1), encoded by rihC.
- 5-Phospho-alpha-D-ribose 1-diphosphate + Xanthine => Diphosphate + Xanthosine 5'-phosphate in the cytosol. Xanthine phosphoribosyltransferase (EC 2.4.2.8), encoded by purR or xpt.
- Guanine + 5-Phospho-alpha-D-ribose 1-diphosphate => GMP + Diphosphate in the cytosol. Guanine phosphoribosyltransferase (EC 2.4.2.8), encoded by EQ029_RS05990.
- ATP + GMP <=> ADP + GDP in the cytosol. Guanylate kinase (GMP:ATP) (EC 2.7.4.8), encoded by WP_011275990.1.
- GMP + H2O => Guanosine + Phosphate in the cytosol. 5'-nucleotidase (GMP) (EC 3.1.3.5), encoded by WP_011276706.1.
- ATP + Guanosine => ADP + GMP + H+ in the cytosol. Guanosine kinase (EC 2.7.1.73), no gene assigned.
- ATP + GDP <=> ADP + GTP in the cytosol. Nucleoside-diphosphate kinase (ATP:GDP) (EC 2.7.4.6), encoded by WP_011275740.1.
- ATP + UDP <=> ADP + UTP in the cytosol. Nucleoside-diphosphate kinase (ATP:UDP) (EC 2.7.4.6), encoded by WP_011275740.1.
- H2O + UTP => H+ + Diphosphate + UMP in the cytosol. Nucleoside triphosphate pyrophosphorylase (utp) (EC 3.6.1.8), encoded by EQ029_RS11280.
- Reduced thioredoxin + UTP => DUTP + H2O + Oxidized thioredoxin in the cytosol. Ribonucleoside triphosphate reductase  UTP (EC 1.17.4.2), encoded by EQ029_RS09625.
- DUTP + H2O => DUMP + H+ + Diphosphate in the cytosol. DUTP diphosphatase (EC 3.6.1.23), encoded by WP_011276624.1 or EQ029_RS10950.
- DUMP + H2O => Deoxyuridine + Phosphate in the cytosol. 5'-nucleotidase (dUMP) (EC 3.1.3.89), encoded by EQ029_RS08165 or WP_011276397.1 or WP_011276706.1.
- ATP + Deoxyuridine => ADP + DUMP + H+ in the cytosol. Deoxyuridine kinase (ATP:Deoxyuridine) (EC 2.7.1.21), encoded by EQ029_RS04035.
- DUMP + 5,10-Methylenetetrahydrofolate => 7,8-Dihydrofolate + DTMP in the cytosol. Thymidylate synthase (EC 2.1.1.45), encoded by WP_011274597.1 or WP_011275774.1.
- ATP + DTMP <=> ADP + DTDP in the cytosol. DTMP kinase (EC 2.7.4.9), encoded by tmk.
- ATP + DTDP <=> ADP + DTTP in the cytosol. Nucleoside-diphosphate kinase (ATP:dTDP) (EC 2.7.4.6), encoded by WP_011275740.1.
- DTTP + H2O => DTMP + H+ + Diphosphate in the cytosol. Nucleoside triphosphate pyrophosphorylase (dttp) (EC 3.6.1.19), encoded by EQ029_RS10950 or EQ029_RS11280.
- DTMP + H2O => Phosphate + Thymidine in the cytosol. 5'-nucleotidase (dTMP) (EC 3.1.3.89), encoded by EQ029_RS08165 or WP_011276397.1 or WP_011276706.1.
- ATP + Thymidine => ADP + DTMP + H+ in the cytosol. Thymidine kinase (ATP:thymidine) (EC 2.7.1.21), encoded by EQ029_RS04035.
- ATP + DUMP <=> ADP + DUDP in the cytosol. Uridylate kinase (dUMP) (EC 2.7.4.9), encoded by pyrH.
- ATP + DUDP <=> ADP + DUTP in the cytosol. Nucleoside-diphosphate kinase (ATP:dUDP) (EC 2.7.4.6), encoded by WP_011275740.1.
- ATP + H+ + Nicotinate D-ribonucleotide <=> Deamino-NAD+ + Diphosphate in the cytosol. Nicotinate-nucleotide adenylyltransferase (EC 2.7.7.18), encoded by EQ029_RS06165.
- H2O + UMP => Phosphate + Uridine in the periplasm. 5'-nucleotidase (UMP) (EC 3.1.3.5), encoded by WP_011276706.1.
- CMP + H2O => Cytidine + Phosphate in the cytosol. 5'-nucleotidase (CMP) (EC 3.1.3.91), encoded by WP_011276706.1.
- Cytidine + H+ + H2O => Ammonium + Uridine in the cytosol. Cytidine deaminase (EC 3.5.4.5), encoded by cdd.
- Cytidine + GTP => CMP + GDP + H+ in the cytosol. Cytidine kinase (GTP) (EC 2.7.1.48), encoded by udk.
- AMP + H2O => Adenosine + Phosphate in the cytosol. 5'-nucleotidase (AMP) (EC 3.1.3.5), encoded by WP_011276706.1.
- Adenosine + ATP => ADP + AMP + H+ in the cytosol. Adenosine kinase (EC 2.7.1.74), encoded by EQ029_RS10885.
- GTP + H2O => GDP + H+ + Phosphate in the cytosol. Nucleoside-triphosphatase (GTP) (EC 3.6.5.6), encoded by rsgA.
- GTP + H2O => GMP + H+ + Diphosphate in the cytosol. Nucleoside triphosphate pyrophosphorylase (gtp) (EC 3.6.1.8), encoded by EQ029_RS10950 or EQ029_RS11280.
- ATP + H2O => AMP + H+ + Diphosphate in the cytosol. Nucleoside triphosphate pyrophosphorylase (atp) (EC 3.6.1.8), encoded by EQ029_RS11280.
- ADP + Reduced thioredoxin => DADP + H2O + Oxidized thioredoxin in the cytosol. Ribonucleoside-diphosphate reductase (ADP) (EC 1.17.4.1), encoded by trxA or (nrdF and nrdE).
- ATP + DAMP <=> ADP + DADP in the cytosol. Deoxyadenylate kinase (EC 2.7.4.3), encoded by WP_011275750.1.
- ATP + DADP <=> ADP + DATP in the cytosol. Nucleoside-diphosphate kinase (ATP:dADP) (EC 2.7.4.6), encoded by WP_011275740.1.
- DATP + H+ + H2O => DITP + Ammonium in the cytosol. DATP amine hydrolysis (spontaneous), spontaneous (no gene).
- DITP + H2O => DIMP + H+ + Diphosphate in the cytosol. Nucleoside triphosphate pyrophosphorylase (ditp) (EC 3.6.1.66), encoded by EQ029_RS08470 or EQ029_RS11280.
- DIMP + H2O => Deoxyinosine + Phosphate in the cytosol. 5'-nucleotidase (dIMP), encoded by WP_011276397.1.
- DATP + H2O => DAMP + H+ + Diphosphate in the cytosol. Nucleoside triphosphate pyrophosphorylase (datp) (EC 3.6.1.19), encoded by EQ029_RS11280.
- DAMP + H2O => Deoxyadenosine + Phosphate in the cytosol. 5'-nucleotidase (dAMP) (EC 3.1.3.89), encoded by WP_011276397.1 or WP_011276706.1.
- GDP + Reduced thioredoxin => DGDP + H2O + Oxidized thioredoxin in the cytosol. Ribonucleoside-diphosphate reductase (GDP) (EC 1.17.4.1), encoded by trxA or (nrdF and nrdE).
- ATP + DGMP <=> ADP + DGDP in the cytosol. Deoxyguanylate kinase (dGMP:ATP) (EC 2.7.4.8), encoded by WP_011275990.1.
- ATP + DGDP <=> ADP + DGTP in the cytosol. Nucleoside-diphosphate kinase (ATP:dGDP) (EC 2.7.4.6), encoded by WP_011275740.1.
- DGTP + H2O => DGMP + H+ + Diphosphate in the cytosol. Nucleoside triphosphate pyrophosphorylase (dgtp) (EC 3.6.1.19), encoded by EQ029_RS10950 or EQ029_RS11280.
- DGMP + H2O => Deoxyguanosine + Phosphate in the cytosol. 5'-nucleotidase (dGMP) (EC 3.1.3.89), encoded by WP_011276397.1 or WP_011276706.1.
- Reduced thioredoxin + UDP => DUDP + H2O + Oxidized thioredoxin in the cytosol. Ribonucleoside-diphosphate reductase (UDP) (EC 1.17.4.1), encoded by trxA or (nrdF and nrdE).
- ATP + Reduced thioredoxin => DATP + H2O + Oxidized thioredoxin in the cytosol. Ribonucleoside triphosphate reductase  ATP (EC 1.17.4.2), encoded by EQ029_RS09625.
- GTP + Reduced thioredoxin => DGTP + H2O + Oxidized thioredoxin in the cytosol. Ribonucleoside triphosphate reductase  GTP (EC 1.17.4.2), encoded by EQ029_RS09625.